Purine synthesis in Escherichia coli 3 4870
Subsystem of AGORA2 Escherichia coli 3 4870, a genome-scale metabolic model of Escherichia coli 3 4870, version 2.01. It holds 13 reactions and 13 genes.

1. adenylsuccinate lyase, EC 4.3.2.2
   N6-(1,2-Dicarboxyethyl)-AMP <-> AMP + Fumarate  (cytosol)
   Genes: (WP_000423729.1 or BC29_RS16770) or (BC29_RS16770 or WP_000423729.1)

2. adenylosuccinate lyase, EC 4.3.2.2
   (S)-2-[5-Amino-1-(5-phospho-D-ribosyl)imidazole-4-carboxamido]succinate <-> 5-Amino-1-(5-Phospho-D-ribosyl)imidazole-4-carboxamide + Fumarate  (cytosol)
   Genes: (WP_000423729.1 or BC29_RS16770) or (WP_000423729.1 or BC29_RS16770)

3. Phosphoribosylaminoimidazolecarboxamide Formyltransferase, EC 2.1.2.3
   10-Formyltetrahydrofolate + 5-Amino-1-(5-Phospho-D-ribosyl)imidazole-4-carboxamide <-> 5-Formamido-1-(5-phospho-D-ribosyl)imidazole-4-carboxamide + 5,6,7,8-Tetrahydrofolate  (cytosol)
   Genes: 1005450.3.5013_12.peg

4. IMP Cyclohydrolase, EC 2.1.2.3, 3.5.4.10
   Water + IMP <-> 5-Formamido-1-(5-phospho-D-ribosyl)imidazole-4-carboxamide  (cytosol)
   Genes: 1005450.3.5013_12.peg

5. Glutamine Phosphoribosyldiphosphate Amidotransferase, EC 2.4.2.14
   L-glutamine + Water + 5-Phospho-alpha-D-ribose 1-diphosphate -> L-glutamate + Diphosphate + 5-Phospho-beta-D-ribosylamine  (cytosol)
   Genes: 1005450.3.3188.peg

6. phosphoribosylglycinamide synthetase, EC 6.3.4.13
   ATP + Glycine + 5-Phospho-beta-D-ribosylamine -> ADP + N1-(5-Phospho-D-ribosyl)glycinamide + proton + hydrogenphosphate  (cytosol)
   Genes: 1005450.3.5012.peg

7. phosphoribosylglycinamide formyltransferase, irreversible, EC 2.1.2.2
   10-Formyltetrahydrofolate + N1-(5-Phospho-D-ribosyl)glycinamide -> N2-Formyl-N1-(5-phospho-D-ribosyl)glycinamide + proton + 5,6,7,8-Tetrahydrofolate  (cytosol)
   Genes: 1005450.3.3365_3.peg

8. Phosphoribosylformylglycinamidine Synthase, EC 6.3.5.3
   ATP + N2-Formyl-N1-(5-phospho-D-ribosyl)glycinamide + L-glutamine + Water -> ADP + 2-(Formamido)-N1-(5-phospho-D-ribosyl)acetamidine + L-glutamate + proton + hydrogenphosphate  (cytosol)
   Genes: 1005450.3.3431_5_6.peg or 1005450.3.3431_5_6.peg

9. phosphoribosylaminoimidazole synthase, EC 6.3.3.1
   ATP + 2-(Formamido)-N1-(5-phospho-D-ribosyl)acetamidine -> ADP + 5-amino-1-(5-phospho-D-ribosyl)imidazole + 2 proton + hydrogenphosphate  (cytosol)
   Genes: 1005450.3.3364_8.peg

10. Phosphoribosylaminoimidazole carboxylase, EC 4.1.1.21
   5-amino-1-(5-phospho-D-ribosyl)imidazole + ATP + Bicarbonate -> 5-amino-1-(5-phospho-D-ribosyl)imidazole-4-carboxylate + ADP + proton + hydrogenphosphate  (cytosol)
   Genes: 1005450.3.745_15.peg

11. phosphoribosylaminoimidazolesuccinocarboxamide synthase, EC 6.3.2.6
   5-amino-1-(5-phospho-D-ribosyl)imidazole-4-carboxylate + L-aspartate + ATP -> (S)-2-[5-Amino-1-(5-phospho-D-ribosyl)imidazole-4-carboxamido]succinate + ADP + proton + hydrogenphosphate  (cytosol)
   Genes: 1005450.3.3340_10.peg

12. GAR transformylase-T, EC 2.1.2.-
   ATP + Formate + N1-(5-Phospho-D-ribosyl)glycinamide -> ADP + N2-Formyl-N1-(5-phospho-D-ribosyl)glycinamide + proton + hydrogenphosphate  (cytosol)
   Genes: BC29_RS12600 or WP_000173471.1

13. Insosine Kinase, EC 2.7.1.73
   ATP + Inosine -> ADP + proton + IMP  (cytosol)
   Genes: BC29_RS21330